One subsystem of AGORA2 Helicobacter pylori Hp P 30, a genome-scale metabolic model of Helicobacter pylori Hp P 30, version 2.01: 8 reactions and 11 genes.
Reactions are grouped by the subsystem they have in other AGORA2 strains.

reaction | equation | compartment | EC | gene rule | PMID
Phosphoacetylglucosamine Mutase | N-acetyl-D-glucosamine 6-phosphate(2-) ⇌ N-Acetyl-D-glucosamine 1-phosphate | cytoplasm | 5.4.2.3 | AYS07_RS02590 or WP_001172165.1 | -
UDP-N-Acetylglucosamine Diphosphorylase | N-Acetyl-D-glucosamine 1-phosphate + H+ + UTP → Diphosphate + UDP-N-acetyl-alpha-D-glucosamine(2-) | cytoplasm | 2.7.7.23 | 992087.3.1279_5_4.peg | -
UDP-N-Acetylglucosamine 4-Epimerase | UDP-N-acetyl-alpha-D-glucosamine(2-) ⇌ UDP-N-acetyl-D-galactosamine(2-) | cytoplasm | 5.1.3.7 | WP_001186071.1 or AYS07_RS02145 | -
UDP-N-acetylglucosamine acyltransferase | (R)-3-Hydroxytetradecanoyl-[acyl-carrier protein] + UDP-N-acetyl-alpha-D-glucosamine(2-) ⇌ acyl carrier protein + UDP-3-O-(3-hydroxytetradecanoyl)-N-acetylglucosamine | cytoplasm | 2.3.1.129 | WP_000034096.1 or AYS07_RS03600 | -
UDP-N-acetylglucosamine 1-carboxyvinyltransferase (EC 2.5.1.7) | Phosphoenolpyruvate + UDP-N-acetyl-alpha-D-glucosamine(2-) ⇌ phosphate + UDP-N-acetyl-3-O-(1-carboxyvinyl)-D-glucosamine | cytoplasm | 2.5.1.7 | WP_000346522.1 or AYS07_RS06020 | -
CMP Sialic Acid Synthase | N-acetylneuraminate + CTP → CMP-N-acetyl-beta-neuraminate(2-) + Diphosphate | cytoplasm | 2.7.7.43 | AYS07_RS04675 | -
UDPglucosamine 4-epimerase | UDP-glucosamine ⇌ UDP-galactosamine | cytoplasm | - | WP_001186071.1 or AYS07_RS02145 | -
Glutamine-Fructose-6-Phosphate Transaminase | D-Fructose 6-phosphate + L-glutamine → D-Glucosamine 6-phosphate + L-glutamate | cytoplasm | 2.6.1.16 | 992087.3.137.peg | -

Genes: AYS07_RS02590, WP_001172165.1, AYS07_RS04675, WP_001186071.1, AYS07_RS02145, 992087.3.137.peg, WP_000034096.1, AYS07_RS03600, WP_000346522.1, AYS07_RS06020, 992087.3.1279_5_4.peg

Subsystem: Aminosugar metabolism